# Cardiolipin Biosynthesis CL(16:1(9Z)/14:0/18:4(6Z,9Z,12Z,15Z)/20:3(11Z,14Z,17Z)) (SMP0209430)

Organism: Homo sapiens
Category: Metabolic

## Summary
Cardiolipin (CL) is an important component of the inner mitochondrial membrane where it constitutes about 20% of the total lipid composition. It is essential for the optimal function of numerous enzymes that are involved in mitochondrial energy metabolism (Wikipedia). Cardiolipin biosynthesis occurs mainly in the mitochondria, but there also exists an alternative synthesis route for CDP-diacylglycerol that takes place in the endoplasmic reticulum. This second route may supplement this pathway. All membrane-localized enzymes are coloured dark green in the image. First, dihydroxyacetone phosphate (or glycerone phosphate) from glycolysis is used by the cytosolic enzyme glycerol-3-phosphate dehydrogenase [NAD(+)] to synthesize sn-glycerol 3-phosphate. Second, the mitochondrial outer membrane enzyme glycerol-3-phosphate acyltransferase esterifies an acyl-group to the sn-1 position of sn-glycerol 3-phosphate to form 1-acyl-sn-glycerol 3-phosphate (lysophosphatidic acid or LPA). Third, the enzyme 1-acyl-sn-glycerol-3-phosphate acyltransferase converts LPA into phosphatidic acid (PA or 1,2-diacyl-sn-glycerol 3-phosphate) by esterifying an acyl-group to the sn-2 position of the glycerol backbone. PA is then transferred to the inner mitochondrial membrane to continue cardiolipin synthesis. Fourth, magnesium-dependent phosphatidate cytidylyltransferase catalyzes the conversion of PA into CDP-diacylglycerol. Fifth, CDP-diacylglycerol--glycerol-3-phosphate 3-phosphatidyltransferase synthesizes phosphatidylglycerophosphate (PGP). Sixth, phosphatidylglycerophosphatase and protein-tyrosine phosphatase dephosphorylates PGP to form phosphatidylglycerol (PG). Last, cardiolipin synthase catalyzes the synthesis of cardiolipin by transferring a phosphatidyl group from a second CDP-diacylglycerol to PG. It requires a divalent metal cation cofactor.

## Reactions among these elements
1. Dihydroxyacetone phosphate + NADH => Glycerol 3-phosphate + NAD; enzyme: Glycerol-3-phosphate dehydrogenase [NAD(+)], cytoplasmic (GPD1)

## Proteins
Glycerol-3-phosphate dehydrogenase [NAD(+)], cytoplasmic (GPD1, P21695); 1-Acyl-sn-glycerol-3-phosphate acyltransferase epsilon (AGPAT5, Q9NUQ2); Phosphatidate cytidylyltransferase 2 (CDS2, O95674); CDP-diacylglycerol--glycerol-3-phosphate 3-phosphatidyltransferase, mitochondrial (PGS1, Q32NB8); Phosphatidylglycerophosphatase and protein-tyrosine phosphatase 1 (PTPMT1, Q8WUK0); Cardiolipin synthase (CRLS1, Q9UJA2); Glycerol-3-phosphate acyltransferase

## Genes in the diagram
GPAM

## Metabolites
CDP-DG(16:1(9Z)/14:0); Coenzyme A; Cytidine monophosphate; Cytidine triphosphate; Dihydroxyacetone phosphate; Glycerol 3-phosphate; Hydrogen Ion; LysoPA(16:1(9Z)/0:0); NAD; NADH; PA(16:1(9Z)/14:0); PG(16:0/16:0); PGP(16:1(9Z)/14:0); Phosphate; Pyrophosphate; Tetradecanoyl-CoA ; Water

## References
PMID 16678169, PMID 21173190, PMID 22409430, PMID 18238778, PMID 16460752, PMID 24549054, PMID 7772607, PMID 14702039, PMID 17974005